# Other types of O-glycan biosynthesis - Mycobacterium sp. EPa45
KEGG pathway mye00514
Organism: Mycobacterium sp. EPa45 (Prokaryotes > Bacteria > Actinomycetota > Mycobacterium)
Derived from the reference map by orthology, which does not show that the pathway is active here.
Class: Metabolism > Glycan biosynthesis and metabolism

O-linked glycosylation is the attachment of monosaccharides to the hydroxyl groups of amino acids, mostly serine and threonine, and is found in eukaryotes, archaea and bacteria. O-glycans exhibit diverse types of modifications where the innermost monosaccharide is N-acetylgalactosamine (map00512), mannose in mammals (map00515), and others (this map) including N-acetylglucosamine, fucose, glucose, galactose, mannose in yeast and arabinose in plants.

## Reactions
  Dolichyl phosphate D-mannose + [Protein]-L-serine <=> Dolichyl phosphate + G13027 (R07620, EC 2.4.1.109). Catalysed by dolichyl-phosphate-mannose-protein mannosyltransferase: AB431_23690.
